AGORA2 Acinetobacter baumannii AB 2008 15 34 7: Cholesterol metabolism
Organism: Acinetobacter baumannii AB 2008 15 34 7
3 reactions and 2 genes.

1. Dimethylallyltranstransferase, EC 2.5.1.1
   Dimethylallyl diphosphate + Isopentenyl diphosphate -> Geranyl diphosphate + Diphosphate  (cytosol)
   Genes: B751_RS0115430 and unknown genes

2. Geranyltranstransferase, EC 2.5.1.10
   Geranyl diphosphate + Isopentenyl diphosphate -> Farnesyl diphosphate + Diphosphate  (cytosol)
   Genes: B751_RS0115430 and unknown genes

3. Farnesyltranstransferase (Trans, Trans, Cis-Geranylgeranyl Diphosphate-Generating), EC 2.5.1.-
   Farnesyl diphosphate + Isopentenyl diphosphate -> Diphosphate + trans,trans,cis-Geranylgeranyl diphosphate  (cytosol)
   Genes: B751_RS0109920